Thiamine metabolism - Pandoraea pnomenusa DSM 16536
KEGG pathway ppnm00730
Organism: Pandoraea pnomenusa DSM 16536 (Prokaryotes > Bacteria > Betaproteobacteria > Pandoraea)
Genes are placed on KEGG's reference pathway by orthology. The organism may not use every step.
Class: Metabolism > Metabolism of cofactors and vitamins

[Thiamine salvage pathway, HMP/HET => TMP (module M00899, partly present)]
(1) 5-(2-Hydroxyethyl)-4-methylthiazole => 4-Methyl-5-(2-phosphooxyethyl)thiazole. Reaction R04448. No gene is listed for this step.
(2) New starting compound: 4-Amino-5-hydroxymethyl-2-methylpyrimidine => 4-Amino-2-methyl-5-(phosphooxymethyl)pyrimidine. ATP + 4-Amino-5-hydroxymethyl-2-methylpyrimidine <=> ADP + 4-Amino-2-methyl-5-(phosphooxymethyl)pyrimidine (R03471, EC 2.7.1.49). Catalysed by hydroxymethylpyrimidine/phosphomethylpyrimidine kinase: LV28_00870, LV28_10585.
(3) 4-Amino-2-methyl-5-(phosphooxymethyl)pyrimidine => 4-Amino-5-hydroxymethyl-2-methylpyrimidine diphosphate. ATP + 4-Amino-2-methyl-5-(phosphooxymethyl)pyrimidine <=> ADP + 4-Amino-5-hydroxymethyl-2-methylpyrimidine diphosphate (R04509, EC 2.7.4.7). Catalysed by hydroxymethylpyrimidine/phosphomethylpyrimidine kinase: LV28_00870, LV28_10585.
(4) 4-Amino-5-hydroxymethyl-2-methylpyrimidine diphosphate + 4-Methyl-5-(2-phosphooxyethyl)thiazole => Thiamin monophosphate. 4-Amino-5-hydroxymethyl-2-methylpyrimidine diphosphate + 4-Methyl-5-(2-phosphooxyethyl)thiazole <=> Diphosphate + Thiamin monophosphate (R03223, EC 2.5.1.3). Catalysed by thiamine-phosphate pyrophosphorylase: LV28_24920.

[Further reactions]
- Aminoimidazole ribotide => 4-Amino-2-methyl-5-(phosphooxymethyl)pyrimidine. Aminoimidazole ribotide + S-Adenosyl-L-methionine <=> 4-Amino-2-methyl-5-(phosphooxymethyl)pyrimidine + 5'-Deoxyadenosine + L-Methionine + Formate + CO (R03472, EC 4.1.99.17). Catalysed by phosphomethylpyrimidine synthase: LV28_08585.
- Glycine => Iminoglycine. Glycine + Oxygen <=> Iminoglycine + Hydrogen peroxide (R07463, EC 1.4.3.19). Catalysed by glycine oxidase: LV28_12630.
- [Enzyme]-cysteine + L-Cysteine => [Enzyme]-S-sulfanylcysteine. [Enzyme]-cysteine + L-Cysteine <=> [Enzyme]-S-sulfanylcysteine + L-Alanine (R07460, EC 2.8.1.7). Catalysed by cysteine desulfurase: LV28_15980, LV28_22435, LV28_23380.
